Cardiolipin Biosynthesis CL(i-13:0/i-18:0/i-15:0/i-22:0) (SMP0059027, PW059963)

Organism: Homo sapiens
Category: Disease

Description:
Cardiolipin (CL) is an important component of the inner mitochondrial membrane where it constitutes about 20% of the total lipid composition. It is essential for the optimal function of numerous enzymes that are involved in mitochondrial energy metabolism. (Wikipedia) Cardiolipin biosynthesis occurs mainly in the mitochondria, but there also exists an alternative synthesis route for CDP-diacylglycerol that takes place in the endoplasmic reticulum. This second route may supplement this pathway. All membrane-localized enzymes are coloured dark green in the image. First, dihydroxyacetone phosphate (or glycerone phosphate) from glycolysis is used by the cytosolic enzyme glycerol-3-phosphate dehydrogenase [NAD(+)] to synthesize sn-glycerol 3-phosphate. Second, the mitochondrial outer membrane enzyme glycerol-3-phosphate acyltransferase esterifies an acyl-group to the sn-1 position of sn-glycerol 3-phosphate to form 1-acyl-sn-glycerol 3-phosphate (lysophosphatidic acid or LPA). Third, the enzyme 1-acyl-sn-glycerol-3-phosphate acyltransferase converts LPA into phosphatidic acid (PA or 1,2-diacyl-sn-glycerol 3-phosphate) by esterifying an acyl-group to the sn-2 position of the glycerol backbone. PA is then transferred to the inner mitochondrial membrane to continue cardiolipin synthesis. Fourth, magnesium-dependent phosphatidate cytidylyltransferase catalyzes the conversion of PA into CDP-diacylglycerol. Fifth, CDP-diacylglycerol--glycerol-3-phosphate 3-phosphatidyltransferase synthesizes phosphatidylglycerophosphate (PGP). Sixth, phosphatidylglycerophosphatase and protein-tyrosine phosphatase dephosphorylates PGP to form phosphatidylglycerol (PG). Last, cardiolipin synthase catalyzes the synthesis of cardiolipin by transferring a phosphatidyl group from a second CDP-diacylglycerol to PG. It requires a divalent metal cation cofactor. Newly synthesized cardiolipins undergo remodeling, a process carried out by the enzyme tafazzin. A mutated tafazzin gene disrupts this post-synthetic remodeling and causes Barth syndrome (BTHS), an X-linked human disease (PMID: 16973164). BTHS patients seem to lack acyl specificity and consequently, many potential cardiolipin species can exist (PMID: 16226238).

Reactions:
1. NADH + Dihydroxyacetone phosphate + Hydrogen Ion => NAD + Glycerol 3-phosphate; catalyst: Glycerol-3-phosphate dehydrogenase [NAD(+)], cytoplasmic (GPD1)
2. Isotridecanoyl-CoA + Glycerol 3-phosphate => Coenzyme A + LPA(i-13:0/0:0); catalyst: Glycerol-3-phosphate acyltransferase 1, mitochondrial (GPAM)
3. LPA(i-13:0/0:0) + Isooctadecanoyl-CoA => Coenzyme A + PA(i-13:0/i-18:0); catalyst: 1-acyl-sn-glycerol-3-phosphate acyltransferase epsilon (AGPAT5)
4. Cytidine triphosphate + PA(i-13:0/i-18:0) => CDP-DG(i-13:0/i-18:0) + Pyrophosphate; catalyst: Phosphatidate cytidylyltransferase 2 (CDS2); EC 2.7.7.41
5. CDP-DG(i-13:0/i-18:0) + Glycerol 3-phosphate => Cytidine monophosphate + PGP(i-13:0/i-18:0); catalyst: CDP-diacylglycerol--glycerol-3-phosphate 3-phosphatidyltransferase, mitochondrial (PGS1); EC 2.7.8.5
6. PGP(i-13:0/i-18:0) + Water => PG(i-13:0/i-18:0) + Phosphate; catalyst: Phosphatidylglycerophosphatase and protein-tyrosine phosphatase 1 (PTPMT1)
7. PG(i-13:0/i-18:0) + CDP-DG(i-15:0/i-22:0) => Cytidine monophosphate + CL(i-13:0/i-18:0/i-15:0/i-22:0); catalyst: Cardiolipin synthase (CRLS1)

Linked pathways:
Glycolysis via Dihydroxyacetone phosphate

Proteins:
Phosphatidate cytidylyltransferase 2 (CDS2, O95674); Cardiolipin synthase (CRLS1, Q9UJA2); CDP-diacylglycerol--glycerol-3-phosphate 3-phosphatidyltransferase, mitochondrial (PGS1, Q32NB8); Glycerol-3-phosphate acyltransferase 1, mitochondrial (GPAM, Q9HCL2); Glycerol-3-phosphate dehydrogenase [NAD(+)], cytoplasmic (GPD1, P21695); Phosphatidylglycerophosphatase and protein-tyrosine phosphatase 1 (PTPMT1, Q8WUK0); 1-acyl-sn-glycerol-3-phosphate acyltransferase epsilon (AGPAT5, Q9NUQ2)

Metabolites:
CDP-DG(i-13:0/i-18:0); CDP-DG(i-15:0/i-22:0); CL(i-13:0/i-18:0/i-15:0/i-22:0); Coenzyme A; Cytidine monophosphate; Cytidine triphosphate; Dihydroxyacetone phosphate; Glycerol 3-phosphate; Hydrogen Ion; Isooctadecanoyl-CoA; Isotridecanoyl-CoA; LPA(i-13:0/0:0); NAD; NADH; PA(i-13:0/i-18:0); PG(i-13:0/i-18:0); PGP(i-13:0/i-18:0); Phosphate; Pyrophosphate; Water

References:
PMID 16678169, PMID 21173190, PMID 22409430, PMID 18238778, PMID 16460752, PMID 24549054, PMID 7772607, PMID 14702039, PMID 17974005